pyruvate fermentation to (R)-acetoin II in an organism or community that the file does not name
Subsystem of filtered-Reactions.tbl (DriesClose/Validation-PaRMMoSaHN), a genome-scale metabolic model of an organism or community that the file does not name. It holds 9 reactions and 8 genes.

1. pyruvate:pyruvate acetaldehydetransferase (decarboxylating), EC 2.2.1.6, 4.1.3.18
   H+ + 2 Pyruvate → CO2 + ALCTT  (cytosol)
   Genes: KDHFCO_06685 and (KDHFCO_06690 or KDHFCO_06850 or KDHFCO_12040)

2. 2-Acetolactate carboxy-lyase, EC 4.1.1.5
   H+ + ALCTT → CO2 + ACTN  (cytosol)
   Genes: KDHFCO_06670 or KDHFCO_07630

3. 2-Acetolactate pyruvate-lyase (carboxylating), EC 2.2.1.6, 4.1.3.18
   ALCTT + TPP ⇌ Pyruvate + 2-Hydroxyethyl-ThPP  (cytosol)
   Genes: KDHFCO_06685 and (KDHFCO_06690 or KDHFCO_06850 or KDHFCO_12040)

4. pyruvate:thiamin diphosphate acetaldehydetransferase (decarboxylating), EC 2.2.1.6, 4.1.3.18
   H+ + Pyruvate + TPP → CO2 + 2-Hydroxyethyl-ThPP  (cytosol)
   Genes: KDHFCO_00395 and (KDHFCO_00400 or KDHFCO_06685) and (KDHFCO_06690 or KDHFCO_06850 or KDHFCO_12040)

5. (S)-2-Aceto-2-hydroxybutanoate pyruvate-lyase (carboxylating), EC 2.2.1.6, 4.1.3.18
   2-Hydroxyethyl-ThPP + 2-Oxobutyrate ⇌ TPP + 2-Aceto-2-hydroxybutanoate  (cytosol)
   Genes: KDHFCO_06685 and (KDHFCO_06690 or KDHFCO_06850 or KDHFCO_12040)

6. (S)-2-Acetolactate pyruvate-lyase (carboxylating), EC 2.2.1.6, 4.1.3.18
   TPP + (2S)-2-hydroxy-2-methyl-3-oxobutanoate ⇌ Pyruvate + 2-Hydroxyethyl-ThPP  (cytosol)
   Genes: KDHFCO_06685 and (KDHFCO_06690 or KDHFCO_06850 or KDHFCO_12040)

7. pyruvate:2-oxobutanoate acetaldehydetransferase (decarboxylating), EC 2.2.1.6, 4.1.3.18
   H+ + Pyruvate + 2-Oxobutyrate → CO2 + 2-Aceto-2-hydroxybutanoate  (cytosol)
   Genes: KDHFCO_06685 and (KDHFCO_06690 or KDHFCO_06850 or KDHFCO_12040)

8. pyruvate:pyruvate acetaldehydetransferase (decarboxylating), EC 2.2.1.6, 4.1.3.18
   H+ + 2 Pyruvate → CO2 + (2S)-2-hydroxy-2-methyl-3-oxobutanoate  (cytosol)
   Genes: KDHFCO_06685 and (KDHFCO_06690 or KDHFCO_06850 or KDHFCO_12040)

9. (S)-2-Hydroxy-2-methyl-3-oxobutanoate carboxy-lyase, EC 4.1.1.5
   H+ + (2S)-2-hydroxy-2-methyl-3-oxobutanoate → CO2 + (-)-acetoin  (cytosol)
   Genes: KDHFCO_06670 or KDHFCO_07630

Genes: KDHFCO_06685, KDHFCO_06690, KDHFCO_06850, KDHFCO_12040, KDHFCO_00395, KDHFCO_00400, KDHFCO_06670, KDHFCO_07630